Pathway: Carotenoid biosynthesis - Dolichospermum sp. UKL201
KEGG pathway doz00906
Organism: Dolichospermum sp. UKL201 (Prokaryotes > Bacteria > Cyanobacteriota > Dolichospermum)
Derived from the reference map by orthology, which does not show that the pathway is active here.
Only part of this genome's gene assignments is listed here.
Class: Metabolism > Metabolism of terpenoids and polyketides

Zeaxanthin biosynthesis, lycopene => beta-carotene => zeaxanthin (module M01045, complete in this genome):
1) Lycopene => gamma-Carotene. Reaction R05341.
2) gamma-Carotene => beta-Carotene. Reaction R03824.
3) beta-Carotene => beta-Cryptoxanthin. beta-Carotene + 2 Reduced ferredoxin + H+ + Oxygen <=> beta-Cryptoxanthin + 2 Oxidized ferredoxin + H2O (R07558, EC 1.14.13.-). Catalysed by beta-carotene hydroxylase: HEP80_18355.
4) beta-Cryptoxanthin => Zeaxanthin. beta-Cryptoxanthin + 2 Reduced ferredoxin + H+ + Oxygen <=> Zeaxanthin + 2 Oxidized ferredoxin + H2O (R07559, EC 1.14.13.-). Catalysed by beta-carotene hydroxylase: HEP80_18355.

Further reactions:
15-cis-Phytoene => 15,9'-dicis-Phytofluene. 15-cis-Phytoene + Plastoquinone <=> 15,9'-dicis-Phytofluene + Plastoquinol (R09653, EC 1.3.5.5). Catalysed by 15-cis-phytoene desaturase: pds (HEP80_11630).
15,9'-dicis-Phytofluene => 9,15,9'-tricis-zeta-Carotene. 15,9'-dicis-Phytofluene + Plastoquinone <=> 9,15,9'-tricis-zeta-Carotene + Plastoquinol (R09654, EC 1.3.5.5). Catalysed by 15-cis-phytoene desaturase: pds.
9,9'-dicis-zeta-Carotene => 7,9,9'-tricis-Neurosporene. 9,9'-dicis-zeta-Carotene + Quinone <=> 7,9,9'-tricis-Neurosporene + Hydroquinone (R09656, EC 1.3.5.6). Catalysed by zeta-carotene desaturase: zds (HEP80_15540).
7,9,9'-tricis-Neurosporene => 7,9,7',9'-tetracis-Lycopene. 7,9,9'-tricis-Neurosporene + Quinone <=> 7,9,7',9'-tetracis-Lycopene + Hydroquinone (R09658, EC 1.3.5.6). Catalysed by zeta-carotene desaturase: zds.
all-trans-Phytofluene => all-trans-zeta-Carotene. all-trans-Phytofluene + Acceptor <=> all-trans-zeta-Carotene + Reduced acceptor (R04787, EC 1.3.5.5). Catalysed by 15-cis-phytoene desaturase: pds.
all-trans-zeta-Carotene => all-trans-Neurosporene. all-trans-zeta-Carotene + Reduced acceptor + Oxygen <=> all-trans-Neurosporene + 2 H2O + Acceptor (R04798, EC 1.3.5.6). Catalysed by zeta-carotene desaturase: zds.
all-trans-Neurosporene => Lycopene. all-trans-Neurosporene + Reduced acceptor + Oxygen <=> Lycopene + Acceptor + 2 H2O (R04800, EC 1.3.5.6). Catalysed by zeta-carotene desaturase: zds.
15-cis-Phytoene => all-trans-Phytofluene. all-trans-Phytoene + Acceptor <=> all-trans-Phytofluene + Reduced acceptor (R04786, EC 1.3.5.5). Catalysed by 15-cis-phytoene desaturase: pds.
(2'S)-Deoxymyxol 2'-alpha-L-fucoside <=> (3R,2'S)-Myxol 2'-alpha-L-fucoside (R07556, EC 1.14.13.-). Catalysed by beta-carotene hydroxylase: HEP80_18355.
(2'S)-Deoxymyxol 2'-(2,4-di-O-methyl-alpha-L-fucoside) <=> (3R,2'S)-Myxol 2'-(2,4-di-O-methyl-alpha-L-fucoside) (R07554, EC 1.14.13.-). Catalysed by beta-carotene hydroxylase: HEP80_18355.
Echinenone => 3'-Hydroxyechinenone. Echinenone + 2 Reduced ferredoxin + H+ + Oxygen <=> 3'-Hydroxyechinenone + 2 Oxidized ferredoxin + H2O (R07561, EC 1.14.13.-). Catalysed by beta-carotene hydroxylase: HEP80_18355.

Modules complete in this genome:
Zeaxanthin biosynthesis, lycopene => beta-carotene => zeaxanthin (M01045)
